Model Exported from COBRA Toolbox (emilpaulitz/PCM): MetaCyc:NAD salvage pathway V (PNC V cycle)
Organism: an organism or community that the file does not name
4 reactions.

reaction | equation | compartment | EC | gene rule | PMID
R00257: deamido-NAD+:L-glutamine amido-ligase (AMP-forming) | H2O, water + Adenosine 5-triphosphate + Glutamine + Deamino-NAD+ => Adenosine 5-monophosphate + Diphosphate, Pyrophosphate + Glutamate + H+, proton + Nicotinamide adenine dinucleotide | chloroplast | - | - | -
R01268: nicotinamide amidohydrolase | H2O, water + H+, proton + Nicotinamide => Nicotinate + Ammonia | chloroplast | - | - | -
R01724: 5-phospho-alpha-D-ribose 1-diphosphate:nicotinate ligase (ADP, diphosphate-forming) | H2O, water + Adenosine 5-triphosphate + Nicotinate + 5-Phosphoribosyl 1-pyrophosphate => Adenosine 5-diphosphate + Orthophosphate + Diphosphate, Pyrophosphate + H+, proton + Nicotinic acid ribonucleotide | chloroplast | - | - | -
R03005: ATP:nicotinamide-nucleotide adenylyltransferase | Adenosine 5-triphosphate + H+, proton + Nicotinic acid ribonucleotide => Diphosphate, Pyrophosphate + Deamino-NAD+ | chloroplast | - | - | -